One subsystem of output_orthofinder_from_ec042 (PaulineGHG/aucomana), a genome-scale metabolic model of an organism or community that the file does not name: 3 reactions and 5 genes.

- L-Arabinose <=> L-ribulose in the cytosol. L-arabinose isomerase, encoded by ECIAI1_0062.
- L-ribulose + ATP => H+ + L-ribulose 5-phosphate + ADP in the cytosol. ribulokinase, encoded by ECIAI1_0063.
- L-ribulose 5-phosphate <=> D-xylulose 5-phosphate in the cytosol. L-ribulose-5-phosphate 4-epimerase, encoded by (ECIAI1_4431) or (ECIAI1_3750) or (ECIAI1_0061).

Genes: ECIAI1_0062, ECIAI1_4431, ECIAI1_3750, ECIAI1_0061, ECIAI1_0063

Subsystem: L-arabinose degradation I